Model Exported from COBRA Toolbox (LucianaMartins26/DielModels): Alkaloid biosynthesis I
Organism: Arabidopsis thaliana
3 reactions.

- 2-Oxoglutarate_c + L-Tyrosine <=> 3-(4-Hydroxyphenyl)pyruvate + L-Glutamate_c in the unknownCompartment3. aspartate aminotransferase, cytoplasmic isozyme 2 / transaminase A (ASP4) (EC 2.6.1.57), no gene assigned.
- 3-(4-Hydroxyphenyl)pyruvate => 4-Hydroxyphenylacetaldehyde + CO2_c in the unknownCompartment3. 2,3-biphosphoglycerate-independent phosphoglycerate mutase family protein / phosphoglyceromutase family protein (EC 4.1.1.80), no gene assigned.
- L-Tyrosine => CO2_c + Tyramine in the unknownCompartment3. tyrosine decarboxylase, putative (EC 4.1.1.28), no gene assigned.